Carotenoid biosynthesis in Neisseria meningitidis LNP21362
Subsystem of 1386087.3 (emmamglass/Bacterial_Pathogens_GENRE_Database), a genome-scale metabolic model of Neisseria meningitidis LNP21362. It holds 4 reactions and 3 genes.
The model file names no subsystems; reactions are grouped by the subsystem or pathway that their identifiers have in BiGG, VMH, KEGG or MetaCyc, so a group may be only a fragment of its pathway.
Identifiers like tsh:Tsac_1197 are KEGG genes, often of other species, which seem to stand in for this genome's matching genes.

1. 4,4'-diaponeurosporenoate glucosyltransferase, EC 2.4.1.-
   4,4'-Diaponeurosporenic acid -> Glycosyl-4,4'-diaponeurosporenoate  (cytosol)
   Genes: tsh:Tsac_1197

2. Prephytoene-Diphosphate Synthase, EC 2.5.1.32, 2.5.1.99
   2 Geranylgeranyl diphosphate -> PPi + H+ + Prephytoene diphosphate  (cytosol)
   Genes: azo:azo1883 or nme:NMB1130

3. Prephytoene-Diphosphate Synthase, EC 2.5.1.32
   Prephytoene diphosphate <-> 15-cis-Phytoene + PPi + H+  (cytosol)
   Genes: azo:azo1883 or nme:NMB1130

4. PSase, EC 2.5.1.32
   Prephytoene diphosphate <-> Phytoene + PPi + H+  (cytosol)
   Genes: azo:azo1883 or nme:NMB1130